mono-trans, poly-cis decaprenyl phosphate biosynthesis in an organism or community that the file does not name
Subsystem of GCA_023347275.1 (dienerlab/2026_strain_course), a genome-scale metabolic model of an organism or community that the file does not name. It holds 3 reactions and 1 gene.

- Isopentenyldiphosphate <-> DMAPP in the cytosol. Isopentenyl-diphosphate delta3-delta2-isomerase (EC 5.3.3.2), no gene assigned.
- Isopentenyldiphosphate + DMAPP <-> PPi + H+ + Geranyldiphosphate in the cytosol. Dimethylallyl-diphosphate:isopentenyl-diphosphate (EC 2.5.1.1), encoded by CP094468_1_1236.
- Isopentenyl phosphate <-> DMAP in the cytosol. Isopentenyl phosphate isomerase (EC 5.3.3.2), no gene assigned.